One subsystem of Path2Models BMID000000142266, a genome-scale metabolic model of Halothece sp. (strain PCC 7418): 1 reaction and 1 gene.
The model assigns no subsystems; reactions are grouped by the KEGG pathway of their KEGG reaction, so a group may be only a fragment of its pathway. Arrows are two-way because the pipeline did not curate directions.

reaction | equation | compartment | EC | gene rule | PMID
UDP-glucose:NAD+ 6-oxidoreductase | H2O + UDP-D-glucose(2-) + 2 NAD(+) <-> 3 H(+) + 2 NADH(2-) + UDP-alpha-D-glucuronate(3-) | intracellular | 1.1.1.22 | PCC7418_1923 | -

Subsystem: Ascorbate and aldarate metabolism